Pathway: Metabolic pathways - Delphinapterus leucas (beluga whale) (part 6 of 15)
KEGG pathway dle01100
Organism: Delphinapterus leucas (beluga whale) (Eukaryotes > Animals > Mammals > Artiodactyla)
Projected from a reference pathway through KEGG orthologs, so not all of it need apply to this organism.

[Creatine pathway (module M00047, complete in this genome)]
3) Creatine <=> Phosphocreatine. ATP + Creatine <=> ADP + Phosphocreatine (R01881, EC 2.7.3.2). Catalysed by creatine kinase: CKB (111176038), CKMT1B (111181669), CKMT2 (111184776); creatine kinase M-type: CKM (111180746).
4) Phosphocreatine <=> Creatinine. Phosphocreatine <=> Creatinine + Orthophosphate (R07420). Non-enzymatic.

[Conjugated bile acid biosynthesis, cholate => taurocholate/glycocholate (module M00106, complete in this genome)]
1) Cholic acid <=> Choloyl-CoA. ATP + Cholic acid + CoA <=> AMP + Diphosphate + Choloyl-CoA (R02794, EC 6.2.1.7). Catalysed by solute carrier family 27 (fatty acid transporter), member 5: SLC27A5 (111170038).
2) Choloyl-CoA <=> Taurocholate. Choloyl-CoA + Taurine <=> CoA + Taurocholate (R03720, EC 2.3.1.65). Catalysed by bile acid-CoA:amino acid N-acyltransferase: BAAT (111188015).
3) From the product of step 1: Choloyl-CoA <=> Glycocholate. Choloyl-CoA + Glycine <=> CoA + Glycocholate (R03718, EC 2.3.1.65). Catalysed by bile acid-CoA:amino acid N-acyltransferase: BAAT.

[Proline biosynthesis, glutamate => proline (module M00015, complete in this genome)]
1) L-Glutamate <=> L-Glutamyl 5-phosphate. ATP + L-Glutamate <=> ADP + L-Glutamyl 5-phosphate (R00239, EC 2.7.2.11). Catalysed by delta-1-pyrroline-5-carboxylate synthetase: ALDH18A1 (111172464).
2) L-Glutamyl 5-phosphate <=> L-Glutamate 5-semialdehyde. L-Glutamate 5-semialdehyde + Orthophosphate + NADP+ <=> L-Glutamyl 5-phosphate + NADPH + H+ (R03313, EC 1.2.1.41). Catalysed by delta-1-pyrroline-5-carboxylate synthetase: ALDH18A1.
3) L-Glutamate 5-semialdehyde <=> (S)-1-Pyrroline-5-carboxylate. L-Glutamate 5-semialdehyde <=> (S)-1-Pyrroline-5-carboxylate + H2O (R03314). Non-enzymatic.
4) (S)-1-Pyrroline-5-carboxylate <=> L-Proline. Reaction R01251 (PYCR3, PYCR2, PYCR1), as in step 3 of module M00972.

[Acylglycerol degradation (module M00098, complete in this genome)]
1) Triacylglycerol <=> 1,2-Diacyl-sn-glycerol. Triacylglycerol + H2O <=> 1,2-Diacyl-sn-glycerol + Fatty acid (R02250, EC 3.1.1.3). Catalysed by bile salt-stimulated lipase: CEL (111177087); patatin-like phospholipase domain-containing protein 3: PNPLA3 (111186449); pancreatic triacylglycerol lipase: PNLIP (111172609); pancreatic lipase-related protein 1: PNLIPRP1 (111172608); pancreatic lipase-related protein 2: 111172607; pancreatic lipase-related protein 3: PNLIPRP3 (111172647); gastric triacylglycerol lipase: 111172637; patatin-like phospholipase domain-containing protein 2: PNPLA2 (111170300); hepatic triacylglycerol lipase: LIPC (111177662); endothelial lipase: LIPG (111180266).
2) 1,2-Diacyl-sn-glycerol <=> 1-Acylglycerol. 1,2-Diacyl-sn-glycerol + H2O <=> 1-Acylglycerol + Fatty acid (R02687, EC 3.1.1.3). Catalysed by bile salt-stimulated lipase: CEL; patatin-like phospholipase domain-containing protein 3: PNPLA3; pancreatic triacylglycerol lipase: PNLIP; pancreatic lipase-related protein 1: PNLIPRP1; pancreatic lipase-related protein 2: 111172607; pancreatic lipase-related protein 3: PNLIPRP3; gastric triacylglycerol lipase: 111172637; patatin-like phospholipase domain-containing protein 2: PNPLA2; hepatic triacylglycerol lipase: LIPC; endothelial lipase: LIPG.
3) 1-Acylglycerol <=> Glycerol. 1-Acylglycerol + H2O <=> Glycerol + Fatty acid (R01351, EC 3.1.1.23). Catalysed by acylglycerol lipase: MGLL (111168833); abhydrolase domain-containing protein 16A: ABHD16A (111170696).

[Propanoyl-CoA metabolism, propanoyl-CoA => succinyl-CoA (module M00741, complete in this genome)]
1) Propanoyl-CoA <=> (S)-Methylmalonyl-CoA. ATP + Propanoyl-CoA + HCO3- <=> ADP + Orthophosphate + (S)-Methylmalonyl-CoA (R01859, EC 6.4.1.3). Catalysed by propionyl-CoA carboxylase alpha subunit: PCCA (111176422); propionyl-CoA carboxylase beta subunit: PCCB (111179214).
2) (S)-Methylmalonyl-CoA <=> (R)-Methylmalonyl-CoA. (R)-Methylmalonyl-CoA <=> (S)-Methylmalonyl-CoA (R02765, EC 5.1.99.1). Catalysed by methylmalonyl-CoA/ethylmalonyl-CoA epimerase: MCEE (111164698).
3) (R)-Methylmalonyl-CoA <=> Succinyl-CoA (R00833, EC 5.4.99.2). Catalysed by methylmalonyl-CoA mutase: MMUT (111178899).

[Betaine biosynthesis, choline => betaine (module M00555, complete in this genome)]
1) Choline <=> Betaine aldehyde. Choline + Acceptor <=> Betaine aldehyde + Reduced acceptor (R01025, EC 1.1.99.1). Catalysed by choline dehydrogenase: CHDH (111174279).
2) Betaine aldehyde <=> Betaine. Betaine aldehyde + NAD+ + H2O <=> Betaine + NADH + 2 H+ (R02565, EC 1.2.1.8). Catalysed by aldehyde dehydrogenase family 7 member A1: ALDH7A1. Alternatively: Betaine aldehyde + NADP+ + H2O <=> Betaine + NADPH + 2 H+ (R02566, EC 1.2.1.8). Catalysed by aldehyde dehydrogenase family 7 member A1: ALDH7A1.

[Glycosphingolipid biosynthesis, ganglio series, LacCer => GT3 (module M00069, complete in this genome)]
1) Lactosylceramide <=> GM3. CMP-N-acetylneuraminate + Lactosylceramide <=> CMP + GM3 (R05937, EC 2.4.3.9). Catalysed by lactosylceramide alpha-2,3-sialyltransferase (sialyltransferase 9): ST3GAL5 (111165451).
2) GM3 <=> GD3. CMP-N-acetylneuraminate + GM3 <=> CMP + GD3 (R05940, EC 2.4.3.8). Catalysed by alpha-N-acetylneuraminate alpha-2,8-sialyltransferase (sialyltransferase 8A): ST8SIA1 (111176840).
3) GD3 <=> GT3. CMP-N-acetylneuraminate + GD3 <=> CMP + GT3 (R05947, EC 2.4.3.8). Catalysed by alpha-N-acetyl-neuraminate alpha-2,8-sialyltransferase (sialyltransferase 8E): ST8SIA5 (111168207); alpha-N-acetylneuraminate alpha-2,8-sialyltransferase (sialyltransferase 8A): ST8SIA1.

[Phosphatidylcholine (PC) biosynthesis, choline => PC (module M00090, complete in this genome)]
1) Choline <=> Choline phosphate. ATP + Choline <=> ADP + Choline phosphate (R01021, EC 2.7.1.32). Catalysed by choline/ethanolamine kinase: CHKA (111183649), CHKB (111186302).
2) Choline phosphate <=> CDP-choline. CTP + Choline phosphate <=> Diphosphate + CDP-choline (R01890, EC 2.7.7.15). Catalysed by choline-phosphate cytidylyltransferase: PCYT1B (111167511), PCYT1A (111172137).
3) CDP-choline <=> Phosphatidylcholine. CDP-choline + 1,2-Diacyl-sn-glycerol <=> CMP + Phosphatidylcholine (R01321, EC 2.7.8.2). Catalysed by diacylglycerol cholinephosphotransferase: CHPT1 (111187809); choline/ethanolamine phosphotransferase: CEPT1 (111180041).

[Phosphatidylcholine (PC) biosynthesis, PE => PC (module M00091, complete in this genome)]
1) Phosphatidylethanolamine <=> Phosphatidyl-N-methylethanolamine. S-Adenosyl-L-methionine + Phosphatidylethanolamine <=> S-Adenosyl-L-homocysteine + Phosphatidyl-N-methylethanolamine (R02056, EC 2.1.1.17). Catalysed by phosphatidylethanolamine/phosphatidyl-N-methylethanolamine N-methyltransferase: PEMT (111167758).
2) Phosphatidyl-N-methylethanolamine <=> Phosphatidyl-N-dimethylethanolamine. S-Adenosyl-L-methionine + Phosphatidyl-N-methylethanolamine <=> S-Adenosyl-L-homocysteine + Phosphatidyl-N-dimethylethanolamine (R03424, EC 2.1.1.71). Catalysed by phosphatidylethanolamine/phosphatidyl-N-methylethanolamine N-methyltransferase: PEMT.
3) Phosphatidyl-N-dimethylethanolamine <=> Phosphatidylcholine. S-Adenosyl-L-methionine + Phosphatidyl-N-dimethylethanolamine <=> S-Adenosyl-L-homocysteine + Phosphatidylcholine (R01320, EC 2.1.1.71). Catalysed by phosphatidylethanolamine/phosphatidyl-N-methylethanolamine N-methyltransferase: PEMT.

[Phosphatidylethanolamine (PE) biosynthesis, ethanolamine => PE (module M00092, complete in this genome)]
1) Ethanolamine <=> Ethanolamine phosphate. ATP + Ethanolamine <=> ADP + Ethanolamine phosphate (R01468, EC 2.7.1.82). Catalysed by ethanolamine kinase: ETNK1 (111176842), ETNK2 (111184792); choline/ethanolamine kinase: CHKA, CHKB.
2) Ethanolamine phosphate <=> CDP-ethanolamine. CTP + Ethanolamine phosphate <=> Diphosphate + CDP-ethanolamine (R02038, EC 2.7.7.14). Catalysed by ethanolamine-phosphate cytidylyltransferase: PCYT2 (111182689).
3) CDP-ethanolamine <=> Phosphatidylethanolamine. CDP-ethanolamine + 1,2-Diacyl-sn-glycerol <=> CMP + Phosphatidylethanolamine (R02057, EC 2.7.8.1). Catalysed by ethanolaminephosphotransferase: SELENOI (111174985); choline/ethanolamine phosphotransferase: CEPT1.

[Glycogen biosynthesis, glucose-1P => glycogen/starch (module M00854, complete in this genome)]
1) D-Glucose 1-phosphate <=> UDP-glucose. Reaction R00289 (UGP2), as in step 1 of module M00129.
2) UDP-glucose <=> Amylose. UDP-glucose + Amylose <=> UDP + Amylose (R00292, EC 2.4.1.11). Catalysed by glycogen synthase: GYS2 (111176834), GYS1 (111180638); glycogenin: GYG2 (111168260), GYG1 (111179291).
3) From the substrate of step 1: D-Glucose 1-phosphate <=> ADP-glucose. Reaction R00948. No gene is listed for this step.
4) ADP-glucose <=> Amylose. Reaction R02421. No gene is listed for this step.
5) Amylose <=> Starch (R02110, EC 2.4.1.18). Catalysed by 1,4-alpha-glucan branching enzyme: GBE1 (111175574).

[Lipoic acid biosynthesis, animals and bacteria, octanoyl-ACP => dihydrolipoyl-H => dihydrolipoyl-E2 (module M00883, complete in this genome)]
1) Octanoyl-[acp] <=> [Glycine cleavage system H]-N6-octanoyl-L-lysine. Octanoyl-[acp] + Glycine cleavage system H <=> [Glycine cleavage system H]-N6-octanoyl-L-lysine + Acyl-carrier protein (R12428, EC 2.3.1.181). Catalysed by lipoyl(octanoyl) transferase 2: LIPT2 (111184857).
2) [Glycine cleavage system H]-N6-octanoyl-L-lysine <=> Dihydrolipoylprotein. [Glycine cleavage system H]-N6-octanoyl-L-lysine + [Fe-S] cluster scaffold protein carrying a [4Fe-4S]2+ cluster + 2 S-Adenosyl-L-methionine + 2 Reduced [2Fe-2S] ferredoxin + 8 H+ <=> Dihydrolipoylprotein + [Fe-S] cluster scaffold protein + 2 Hydrogen sulfide + 4 Fe2+ + 2 L-Methionine + 2 5'-Deoxyadenosine + 2 Oxidized [2Fe-2S] ferredoxin (R12424, EC 2.8.1.8). Catalysed by lipoyl synthase: LIAS (111170531).
3) Dihydrolipoylprotein <=> Enzyme N6-(dihydrolipoyl)lysine. Dihydrolipoylprotein + Lipoyl-carrier protein E2 <=> Glycine cleavage system H + Enzyme N6-(dihydrolipoyl)lysine (R12432, EC 2.3.1.204). Catalysed by lipoyltransferase 1: LIPT1 (111187381).

[Betaine metabolism, animals, betaine => glycine (module M00974, complete in this genome)]
1) Betaine <=> N,N-Dimethylglycine. Betaine + L-Homocysteine <=> N,N-Dimethylglycine + L-Methionine (R02821, EC 2.1.1.5). Catalysed by betaine-homocysteine S-methyltransferase: BHMT (111184957).
2) N,N-Dimethylglycine <=> Sarcosine. N,N-Dimethylglycine + Tetrahydrofolate + Electron-transferring flavoprotein <=> Sarcosine + 5,10-Methylenetetrahydrofolate + Reduced electron-transferring flavoprotein (R01565, EC 1.5.8.4). Catalysed by dimethylglycine dehydrogenase: DMGDH (111184963).
3) Sarcosine <=> Glycine. Sarcosine + Tetrahydrofolate + Electron-transferring flavoprotein <=> Glycine + 5,10-Methylenetetrahydrofolate + Reduced electron-transferring flavoprotein (R00611, EC 1.5.8.3). Catalysed by sarcosine dehydrogenase: SARDH (111177031).

[GDP-Man biosynthesis, Man => GDP-Man (module M01015, complete in this genome)]
1) D-Mannose <=> D-Mannose 6-phosphate. ATP + D-Mannose <=> ADP + D-Mannose 6-phosphate (R01326, EC 2.7.1.1). Catalysed by hexokinase: HK2, HK3, HKDC1, HK1.
2) D-Mannose 6-phosphate <=> D-Mannose 1-phosphate (R01818, EC 5.4.2.8). Catalysed by phosphomannomutase: PMM2 (111163472), PMM1 (111186335).
3) D-Mannose 1-phosphate <=> GDP-mannose. GTP + D-Mannose 1-phosphate <=> Diphosphate + GDP-mannose (R00885, EC 2.7.7.13). Catalysed by mannose-1-phosphate guanylyltransferase: GMPPA (111171860), GMPPB (111174391).

[GABA biosynthesis, eukaryotes, putrescine => GABA (module M00135, complete in this genome)]
1) Putrescine <=> N-Acetylputrescine. Reaction R01156. No gene is listed for this step.
2) N-Acetylputrescine <=> N4-Acetylaminobutanal. N-Acetylputrescine + H2O + Oxygen <=> N4-Acetylaminobutanal + Ammonia + Hydrogen peroxide (R04025, EC 1.4.3.4). Catalysed by monoamine oxidase: MAOB (111165532), MAOA (111165559).
3) N4-Acetylaminobutanal <=> 4-Acetamidobutanoate. N4-Acetylaminobutanal + NAD+ + H2O <=> 4-Acetamidobutanoate + NADH + H+ (R05050, EC 1.2.1.3). Catalysed by aldehyde dehydrogenase (NAD+): 111162642, ALDH2 (111162752), ALDH3A2 (111167692), ALDH1B1 (111188073); aldehyde dehydrogenase family 9 member A1: ALDH9A1 (111169235); aldehyde dehydrogenase family 7 member A1: ALDH7A1.
4) 4-Acetamidobutanoate <=> 4-Aminobutanoate. Reaction R01987. No gene is listed for this step.

[Lactosylceramide biosynthesis (module M00066, complete in this genome)]
1) N-Acylsphingosine <=> Glucosylceramide. UDP-glucose + N-Acylsphingosine <=> UDP + Glucosylceramide (R01497, EC 2.4.1.80). Catalysed by ceramide glucosyltransferase: UGCG (111177327).
2) Glucosylceramide <=> Lactosylceramide. Glucosylceramide + UDP-alpha-D-galactose <=> Lactosylceramide + UDP (R03354, EC 2.4.1.274). Catalysed by beta-1,4-galactosyltransferase 6: 111181500, B4GALT6 (111181502); beta-1,4-galactosyltransferase 5: 111172038, B4GALT5 (111186650).

[Glutathione biosynthesis, glutamate => glutathione (module M00118, complete in this genome)]
1) L-Glutamate <=> gamma-L-Glutamyl-L-cysteine. ATP + L-Glutamate + L-Cysteine <=> ADP + Orthophosphate + gamma-L-Glutamyl-L-cysteine (R00894, EC 6.3.2.2). Catalysed by glutamate---cysteine ligase catalytic subunit: GCLC (111178658); glutamate---cysteine ligase regulatory subunit: GCLM (111164039).
2) gamma-L-Glutamyl-L-cysteine <=> Glutathione. ATP + gamma-L-Glutamyl-L-cysteine + Glycine <=> ADP + Orthophosphate + Glutathione (R00497, EC 6.3.2.3). Catalysed by glutathione synthase: GSS (111184247).

[Cholecalciferol biosynthesis (module M00103, complete in this genome)]
1) 7-Dehydrocholesterol <=> Vitamin D3. 7-Dehydrocholesterol + hn <=> Vitamin D3 (R03311). Non-enzymatic.
2) Vitamin D3 <=> Calcidiol. Calcidiol + [Oxidized NADPH---hemoprotein reductase] + H2O <=> Vitamin D3 + [Reduced NADPH---hemoprotein reductase] + Oxygen (R03611, EC 1.14.14.24). Catalysed by vitamin D 25-hydroxylase: CYP2R1 (111165268).
3) Calcidiol <=> Calcitriol. Calcidiol + 2 Reduced adrenal ferredoxin + 2 H+ + Oxygen <=> Calcitriol + Oxidized adrenal ferredoxin + H2O (R03610, EC 1.14.15.18). Catalysed by calcidiol 1-monooxygenase (25-hydroxyvitamin D3 1alpha-hydroxylase): CYP27B1 (111173817).

[Sphingosine degradation (module M00100, complete in this genome)]
1) Sphingosine <=> Sphingosine 1-phosphate. Sphingosine + ATP <=> Sphingosine 1-phosphate + ADP (R01926, EC 2.7.1.91). Catalysed by sphingosine kinase: SPHK2 (111180657), SPHK1 (111182791).
2) Sphingosine 1-phosphate <=> Ethanolamine phosphate. Sphingosine 1-phosphate <=> Ethanolamine phosphate + Hexadecenal (R06516, EC 4.1.2.27). Catalysed by sphinganine-1-phosphate aldolase: SGPL1 (111183476).

[Glycosphingolipid biosynthesis, globo-series, LacCer => Gb4Cer (module M00068, complete in this genome)]
1) Lactosylceramide <=> Globotriaosylceramide. UDP-D-galactose + Lactosylceramide <=> UDP + Globotriaosylceramide (R05960, EC 2.4.1.228). Catalysed by lactosylceramide 4-alpha-galactosyltransferase: A4GALT (111186415).
2) Globotriaosylceramide <=> Globoside. UDP-N-acetyl-D-galactosamine + Globotriaosylceramide <=> UDP + Globoside (R05962, EC 2.4.1.79). Catalysed by galactosylgalactosylglucosylceramide beta-D-acetylgalactosaminyltransferase: B3GALNT1 (111174411), 111185630, 111185631.

[Glycosphingolipid biosynthesis, lacto-series, LacCer => Lc4Cer (module M00070, complete in this genome)]
1) Lactosylceramide <=> Lc3Cer. UDP-N-acetyl-D-glucosamine + Lactosylceramide <=> UDP + Lc3Cer (R05971, EC 2.4.1.206). Catalysed by beta-1,3-N-acetylglucosaminyltransferase 5: B3GNT5 (111173504).
2) Lc3Cer <=> Lc4Cer. UDP-D-galactose + Lc3Cer <=> UDP + Lc4Cer (R06006, EC 2.4.1.86). Catalysed by beta-1,3-galactosyltransferase 5: B3GALT5 (111163863); beta-1,3-galactosyltransferase 1: B3GALT1 (111172823); beta-1,3-galactosyltransferase 2: B3GALT2 (111177451).

[Glycogen degradation, glycogen => glucose-6P (module M00855, complete in this genome)]
1) Starch <=> D-Glucose 1-phosphate. Starch + Orthophosphate <=> Amylose + D-Glucose 1-phosphate (R02111, EC 2.4.1.1). Catalysed by glycogen phosphorylase: PYGL (111173167), PYGM (111183795), PYGB (111185029); glycogen debranching enzyme: AGL (111180126).
2) D-Glucose 1-phosphate <=> D-Glucose 6-phosphate (R08639, EC 5.4.2.2). Catalysed by phosphoglucomutase: PGM1 (111178466).

[GDP-L-Fuc biosynthesis, GDP-Man => GDP-L-Fuc (module M01016, complete in this genome)]
1) GDP-mannose <=> GDP-4-dehydro-6-deoxy-D-mannose. GDP-mannose <=> GDP-4-dehydro-6-deoxy-D-mannose + H2O (R00888, EC 4.2.1.47). Catalysed by GDPmannose 4,6-dehydratase: GMDS (111181300).
2) GDP-4-dehydro-6-deoxy-D-mannose <=> GDP-L-fucose. GDP-L-fucose + NADP+ <=> GDP-4-dehydro-6-deoxy-D-mannose + NADPH + H+ (R05692, EC 1.1.1.271). Catalysed by GDP-L-fucose synthase: GFUS (111165124).

[GDP-L-Fuc biosynthesis, L-Fuc => GDP-L-Fuc (module M01001, complete in this genome)]
1) L-Fucose <=> L-Fucose 1-phosphate. ATP + L-Fucose <=> ADP + L-Fucose 1-phosphate (R03161, EC 2.7.1.52). Catalysed by fucokinase: FCSK (111179534).
2) L-Fucose 1-phosphate <=> GDP-L-fucose. GTP + L-Fucose 1-phosphate <=> Diphosphate + GDP-L-fucose (R01951, EC 2.7.7.30). Catalysed by fucose-1-phosphate guanylyltransferase: FPGT (111178416).

[Bile acid biosynthesis, cholesterol => cholate/chenodeoxycholate (module M00104, partly present)]
1) Cholesterol <=> 7alpha-Hydroxycholesterol. Cholesterol + Oxygen + [Reduced NADPH---hemoprotein reductase] <=> 7alpha-Hydroxycholesterol + [Oxidized NADPH---hemoprotein reductase] + H2O (R01463, EC 1.14.14.23). Catalysed by cholesterol 7alpha-monooxygenase: CYP7A1 (111165853).
2) 7alpha-Hydroxycholesterol <=> 7alpha-Hydroxycholest-4-en-3-one. 7alpha-Hydroxycholesterol + NAD+ <=> 7alpha-Hydroxycholest-4-en-3-one + NADH + H+ (R04263, EC 1.1.1.181). Catalysed by cholest-5-ene-3beta,7alpha-diol 3beta-dehydrogenase: HSD3B7 (111182125).
3) 7alpha-Hydroxycholest-4-en-3-one <=> 4-Cholesten-7alpha,12alpha-diol-3-one. 7alpha-Hydroxycholest-4-en-3-one + [Reduced NADPH---hemoprotein reductase] + Oxygen <=> 4-Cholesten-7alpha,12alpha-diol-3-one + [Oxidized NADPH---hemoprotein reductase] + H2O (R04826, EC 1.14.14.139). Catalysed by sterol 12-alpha-hydroxylase: CYP8B1 (111164311).
4) 4-Cholesten-7alpha,12alpha-diol-3-one <=> 7alpha,12alpha-Dihydroxy-5beta-cholestan-3-one. 7alpha,12alpha-Dihydroxy-5beta-cholestan-3-one + NADP+ <=> 4-Cholesten-7alpha,12alpha-diol-3-one + NADPH + H+ (R04823, EC 1.3.1.3). Catalysed by 3-oxo-5-beta-steroid 4-dehydrogenase: AKR1D1 (111177911).
5) 7alpha,12alpha-Dihydroxy-5beta-cholestan-3-one <=> 3alpha,7alpha,12alpha-Trihydroxy-5beta-cholestane. Reaction R04824 or R04825. No gene is listed for this step.
6) 3alpha,7alpha,12alpha-Trihydroxy-5beta-cholestane <=> 3alpha,7alpha,12alpha,26-Tetrahydroxy-5beta-cholestane. 3alpha,7alpha,12alpha-Trihydroxy-5beta-cholestane + Oxygen + 2 H+ + 2 Reduced adrenal ferredoxin <=> 3alpha,7alpha,12alpha,26-Tetrahydroxy-5beta-cholestane + H2O + 2 Oxidized adrenal ferredoxin (R04807, EC 1.14.15.15). Catalysed by cholestanetriol 26-monooxygenase: CYP27A1 (111171838).
7) 3alpha,7alpha,12alpha,26-Tetrahydroxy-5beta-cholestane <=> 3alpha,7alpha,12alpha-Trihydroxy-5beta-cholestan-26-al (R08759, EC 1.14.15.15). Catalysed by cholestanetriol 26-monooxygenase: CYP27A1.
8) 3alpha,7alpha,12alpha-Trihydroxy-5beta-cholestan-26-al <=> 3alpha,7alpha,12alpha-Trihydroxy-5beta-cholestanoate. 3alpha,7alpha,12alpha-Trihydroxy-5beta-cholestan-26-al + Oxygen + 2 H+ + 2 Reduced adrenal ferredoxin <=> 3alpha,7alpha,12alpha-Trihydroxy-5beta-cholestanoate + H2O + 2 Oxidized adrenal ferredoxin (R08761, EC 1.14.15.15). Catalysed by cholestanetriol 26-monooxygenase: CYP27A1.
9) 3alpha,7alpha,12alpha-Trihydroxy-5beta-cholestanoate <=> (25R)-3alpha,7alpha,12alpha-Trihydroxy-5beta-cholestan-26-oyl-CoA. 3alpha,7alpha,12alpha-Trihydroxy-5beta-cholestanoate + ATP + CoA <=> (25R)-3alpha,7alpha,12alpha-Trihydroxy-5beta-cholestan-26-oyl-CoA + AMP + Diphosphate (R08733, EC 6.2.1.7). Catalysed by solute carrier family 27 (fatty acid transporter), member 5: SLC27A5.
10) (25R)-3alpha,7alpha,12alpha-Trihydroxy-5beta-cholestan-26-oyl-CoA <=> (25S)-3alpha,7alpha,12alpha-Trihydroxy-5beta-cholestan-26-oyl-CoA (R08734, EC 5.1.99.4). Catalysed by alpha-methylacyl-CoA racemase: AMACR (111187720).
11) (25S)-3alpha,7alpha,12alpha-Trihydroxy-5beta-cholestan-26-oyl-CoA <=> (24E)-3alpha,7alpha,12alpha-Trihydroxy-5beta-cholest-24-enoyl-CoA. Reaction R08735 (ACOX2), as in step 1 of module M00862.
12) (24E)-3alpha,7alpha,12alpha-Trihydroxy-5beta-cholest-24-enoyl-CoA <=> (24R,25R)-3alpha,7alpha,12alpha,24-Tetrahydroxy-5beta-cholestanoyl-CoA. Reaction R04813 (HSD17B4), as in step 2 of module M00862.
13) (24R,25R)-3alpha,7alpha,12alpha,24-Tetrahydroxy-5beta-cholestanoyl-CoA <=> 3alpha,7alpha,12alpha-Trihydroxy-5beta-24-oxocholestanoyl-CoA. Reaction R04812 (HSD17B4), as in step 3 of module M00862.
14) 3alpha,7alpha,12alpha-Trihydroxy-5beta-24-oxocholestanoyl-CoA <=> Choloyl-CoA. Reaction R03719 (SCP2), as in step 4 of module M00862.
15) Choloyl-CoA <=> Cholic acid. Choloyl-CoA + H2O <=> Cholic acid + CoA (R07296, EC 3.1.2.27). Catalysed by bile acid-CoA:amino acid N-acyltransferase: BAAT; acyl-CoA thioesterase 8: ACOT8 (111170154).
16) From the product of step 2: 7alpha-Hydroxycholest-4-en-3-one <=> 7alpha-Hydroxy-5beta-cholestan-3-one. 7alpha-Hydroxy-5beta-cholestan-3-one + NADP+ <=> 7alpha-Hydroxycholest-4-en-3-one + NADPH + H+ (R04817, EC 1.3.1.3). Catalysed by 3-oxo-5-beta-steroid 4-dehydrogenase: AKR1D1.
17) 7alpha-Hydroxy-5beta-cholestan-3-one <=> 3alpha,7alpha-Dihydroxy-5beta-cholestane. Reaction R04818 or R04819. No gene is listed for this step.
18) 3alpha,7alpha-Dihydroxy-5beta-cholestane <=> 3alpha,7alpha,26-Trihydroxy-5beta-cholestane. 3alpha,7alpha-Dihydroxy-5beta-cholestane + Oxygen + 2 H+ + 2 Reduced adrenal ferredoxin <=> 3alpha,7alpha,26-Trihydroxy-5beta-cholestane + H2O + 2 Oxidized adrenal ferredoxin (R04806, EC 1.14.15.15). Catalysed by cholestanetriol 26-monooxygenase: CYP27A1.
19) 3alpha,7alpha,26-Trihydroxy-5beta-cholestane <=> 3alpha,7alpha-Dihydroxy-5beta-cholestan-26-al (R08758, EC 1.14.15.15). Catalysed by cholestanetriol 26-monooxygenase: CYP27A1.
20) 3alpha,7alpha-Dihydroxy-5beta-cholestan-26-al <=> 3alpha,7alpha-Dihydroxy-5beta-cholestanate. 3alpha,7alpha-Dihydroxy-5beta-cholestan-26-al + Oxygen + 2 H+ + 2 Reduced adrenal ferredoxin <=> 3alpha,7alpha-Dihydroxy-5beta-cholestanate + H2O + 2 Oxidized adrenal ferredoxin (R08760, EC 1.14.15.15). Catalysed by cholestanetriol 26-monooxygenase: CYP27A1.
21) 3alpha,7alpha-Dihydroxy-5beta-cholestanate <=> (25R)-3alpha,7alpha-Dihydroxy-5beta-cholestanoyl-CoA. 3alpha,7alpha-Dihydroxy-5beta-cholestanate + ATP + CoA <=> (25R)-3alpha,7alpha-Dihydroxy-5beta-cholestanoyl-CoA + AMP + Diphosphate (R08738, EC 6.2.1.7). Catalysed by solute carrier family 27 (fatty acid transporter), member 5: SLC27A5.
22) (25R)-3alpha,7alpha-Dihydroxy-5beta-cholestanoyl-CoA <=> (25S)-3alpha,7alpha-Dihydroxy-5beta-cholestanoyl-CoA (R08739, EC 5.1.99.4). Catalysed by alpha-methylacyl-CoA racemase: AMACR.
23) (25S)-3alpha,7alpha-Dihydroxy-5beta-cholestanoyl-CoA <=> (24E)-3alpha,7alpha-Dihydroxy-5beta-cholest-24-enoyl-CoA. Reaction R08740 (ACOX2), as in step 5 of module M00862.
24) (24E)-3alpha,7alpha-Dihydroxy-5beta-cholest-24-enoyl-CoA <=> (24R,25R)-3alpha,7alpha,24-Trihydroxy-5beta-cholestanoyl-CoA. Reaction R04809 (HSD17B4), as in step 6 of module M00862.
25) (24R,25R)-3alpha,7alpha,24-Trihydroxy-5beta-cholestanoyl-CoA <=> 3alpha,7alpha-Dihydroxy-5beta-24-oxocholestanoyl-CoA. Reaction R04810 (HSD17B4), as in step 7 of module M00862.
26) 3alpha,7alpha-Dihydroxy-5beta-24-oxocholestanoyl-CoA <=> Chenodeoxycholoyl-CoA. Reaction R04811 (SCP2), as in step 8 of module M00862.
27) Chenodeoxycholoyl-CoA <=> Chenodeoxycholate. Chenodeoxycholate + CoA <=> Chenodeoxycholoyl-CoA + H2O (R03974, EC 3.1.2.27). Catalysed by bile acid-CoA:amino acid N-acyltransferase: BAAT; acyl-CoA thioesterase 8: ACOT8.

[Photorespiration (module M00532, partly present)]
1) D-Ribulose 1,5-bisphosphate <=> 2-Phosphoglycolate + 3-Phospho-D-glycerate. Reaction R03140. No gene is listed for this step.
2) 2-Phosphoglycolate <=> Glycolate. 2-Phosphoglycolate + H2O <=> Glycolate + Orthophosphate (R01334, EC 3.1.3.18). Catalysed by phosphoglycolate phosphatase: PGP (111185184).
3) Glycolate + Oxygen <=> Glyoxylate + Hydrogen peroxide (R00475, EC 1.1.3.15). Catalysed by (S)-2-hydroxy-acid oxidase: HAO1 (111165630), HAO2 (111179964).
4) Hydrogen peroxide => Oxygen. 2 Hydrogen peroxide <=> Oxygen + 2 H2O (R00009, EC 1.11.1.6). Catalysed by catalase: CAT (111179785).
5) From the product of step 3: Glyoxylate + L-Glutamate <=> 2-Oxoglutarate + Glycine. Glycine + 2-Oxoglutarate <=> Glyoxylate + L-Glutamate (R00372, EC 2.6.1.44). Catalysed by alanine-glyoxylate transaminase / (R)-3-amino-2-methylpropionate-pyruvate transaminase: AGXT2 (111187642); alanine-glyoxylate transaminase / serine-glyoxylate transaminase / serine-pyruvate transaminase: AGXT (111172005).
- Alternative to step 5: Glyoxylate <=> Glycine. L-Alanine + Glyoxylate <=> Pyruvate + Glycine (R00369, EC 2.6.1.44). Catalysed by alanine-glyoxylate transaminase / (R)-3-amino-2-methylpropionate-pyruvate transaminase: AGXT2; alanine-glyoxylate transaminase / serine-glyoxylate transaminase / serine-pyruvate transaminase: AGXT.
6) Glycine <=> L-Serine. Reaction R00945 (SHMT1, SHMT2), as in step 1 of module M00141.
7) L-Serine + Glyoxylate <=> Hydroxypyruvate + Glycine (R00588, EC 2.6.1.45). Catalysed by alanine-glyoxylate transaminase / serine-glyoxylate transaminase / serine-pyruvate transaminase: AGXT.
8) Hydroxypyruvate <=> D-Glycerate. D-Glycerate + NAD+ <=> Hydroxypyruvate + NADH + H+ (R01388, EC 1.1.1.81). Catalysed by glyoxylate/hydroxypyruvate reductase: GRHPR (111187951). Alternatively: D-Glycerate + NADP+ <=> Hydroxypyruvate + NADPH + H+ (R01392, EC 1.1.1.79, 1.1.1.81). Catalysed by glyoxylate/hydroxypyruvate reductase: GRHPR.
9) D-Glycerate <=> 3-Phospho-D-glycerate. Reaction R01514. No gene is listed for this step.
10) From the product of step 7: Glycine <=> Ammonia. Reaction R01221 (GLDC, DLD, AMT, 111166946, 111172699, 111179061, GCSH), as in step 4 of module M00621.

[Tetrahydrofolate biosynthesis, GTP => THF (module M00126, partly present)]
1) GTP <=> Formamidopyrimidine nucleoside triphosphate. Reaction R00428 (GCH1), as in step 1 of module M00842.
2) Formamidopyrimidine nucleoside triphosphate <=> 2,5-Diaminopyrimidine nucleoside triphosphate. Reaction R05046 (GCH1), as in step 2 of module M00842.
3) 2,5-Diaminopyrimidine nucleoside triphosphate <=> 2,5-Diamino-6-(5'-triphosphoryl-3',4'-trihydroxy-2'-oxopentyl)-amino-4-oxopyrimidine. Reaction R05048 (GCH1), as in step 3 of module M00842.
4) 2,5-Diamino-6-(5'-triphosphoryl-3',4'-trihydroxy-2'-oxopentyl)-amino-4-oxopyrimidine <=> 7,8-Dihydroneopterin 3'-triphosphate. Reaction R04639 (GCH1), as in step 4 of module M00842.
5) 7,8-Dihydroneopterin 3'-triphosphate <=> Dihydroneopterin phosphate. Reaction R04638. No gene is listed for this step.
6) Dihydroneopterin phosphate <=> 7,8-Dihydroneopterin. Reaction R04621. No gene is listed for this step.
- Alternative to steps 5-6: 7,8-Dihydroneopterin 3'-triphosphate <=> 7,8-Dihydroneopterin. 7,8-Dihydroneopterin 3'-triphosphate + 3 H2O <=> 7,8-Dihydroneopterin + 3 Orthophosphate (R04620, EC 3.1.3.1). Catalysed by alkaline phosphatase: ALPL (111163359), ALPI (111172109).
7) 7,8-Dihydroneopterin <=> 6-(Hydroxymethyl)-7,8-dihydropterin. Reaction R03504. No gene is listed for this step.
8) 6-(Hydroxymethyl)-7,8-dihydropterin <=> 6-Hydroxymethyl-7,8-dihydropterin diphosphate. Reaction R03503. No gene is listed for this step.
9) From the product of step 7: 6-(Hydroxymethyl)-7,8-dihydropterin <=> Dihydropteroate. Reaction R03066. No gene is listed for this step.
10) From the product of step 8: 6-Hydroxymethyl-7,8-dihydropterin diphosphate <=> Dihydropteroate. Reaction R03067. No gene is listed for this step.
11) Dihydropteroate <=> Dihydrofolate. ATP + Dihydropteroate + L-Glutamate <=> ADP + Orthophosphate + Dihydrofolate (R02237, EC 6.3.2.17). Catalysed by folylpolyglutamate synthase: FPGS (111177192).
12) Dihydrofolate <=> Tetrahydrofolate. Tetrahydrofolate + NAD+ <=> Dihydrofolate + NADH + H+ (R00936, EC 1.5.1.3). Catalysed by dihydrofolate reductase: 111164653, DHFR (111184816). Alternatively: Tetrahydrofolate + NADP+ <=> Dihydrofolate + NADPH + H+ (R00939, EC 1.5.1.3). Catalysed by dihydrofolate reductase: 111164653, DHFR.

[De novo pyrimidine biosynthesis, glutamine (+ PRPP) => UMP (module M00051, partly present)]
1) L-Glutamine <=> Carbamoyl phosphate. 2 ATP + L-Glutamine + HCO3- + H2O <=> 2 ADP + Orthophosphate + L-Glutamate + Carbamoyl phosphate (R00575, EC 6.3.5.5). Catalysed by carbamoyl-phosphate synthase / aspartate carbamoyltransferase / dihydroorotase: CAD (111174963).
2) Carbamoyl phosphate <=> N-Carbamoyl-L-aspartate. Carbamoyl phosphate + L-Aspartate <=> Orthophosphate + N-Carbamoyl-L-aspartate (R01397, EC 2.1.3.2). Catalysed by carbamoyl-phosphate synthase / aspartate carbamoyltransferase / dihydroorotase: CAD.
